glutathione-glutaredoxin redox reactions in an organism or community that the file does not name
Subsystem of BC (cumbof/muODE), a genome-scale metabolic model of an organism or community that the file does not name. It holds 3 reactions.

reaction | equation | compartment | EC | gene rule | PMID
rxn06256_c0: Glutathione:protein-disulfide oxidoreductase | 2 GSH + Insulin ⇌ Oxidized glutathione + Insulin dithiol | cytosol | 1.8.4.2 | - | -
rxn06527_c0: Glutathione:protein-disulfide oxidoreductase | Oxidized glutathione + Protein dithiol ⇌ 2 GSH + Protein disulfide | cytosol | 1.8.4.2 | - | -
rxn08670_c0: glutaredoxin reductase | 2 GSH + glutaredoxin (oxidized) ⇌ Oxidized glutathione + glutaredoxin (reduced) | cytosol | 1.8.4.2 | - | -